Beta-alanine metabolism in Acinetobacter baumannii OIFC111
Subsystem of AGORA2 Acinetobacter baumannii OIFC111, a genome-scale metabolic model of Acinetobacter baumannii OIFC111, version 2.01. It holds 5 reactions and 9 genes.

- 4-Aminobutanal + H2O + NAD+ => 4-Aminobutanoate + 2 H+ + NADH in the cytosol. Aminobutyraldehyde Dehydrogenase (EC 1.2.1.-, 1.2.1.19, 1.2.1.3), encoded by (ACIN5111_RS15955 or ACIN5111_RS16405 or ACIN5111_RS18855 or ACIN5111_RS10230 or ACIN5111_RS08115 or ACIN5111_RS19330) or ACIN5111_RS15935. Rhea 19108; KEGG R02549; MetaNetX MNXR95191.
- 4-Aminobutanal + H2O + NADP+ <=> 4-Aminobutanoate + 2 H+ + NADPH in the cytosol. 4-Aminobutyraldehyde:nad[c]+ oxidoreductase (EC 1.2.1.3), encoded by ACIN5111_RS10230 or ACIN5111_RS16405 or ACIN5111_RS18855 or ACIN5111_RS15955 or ACIN5111_RS19330 or ACIN5111_RS08115. MetaNetX MNXR14923.
- L-aspartate + H+ => beta-alanine + CO2 in the cytosol. Aspartate 1-Decarboxylase (EC 4.1.1.11, 4.1.1.15), encoded by 903935.3.385.peg. Rhea 19500; KEGG R00489; MetaNetX MNXR96077.
- beta-alanine + Pyruvate <=> L-alanine + 3-oxopropanoate in the cytosol. B-alanine-pyruvate aminotransferase (EC 2.6.1.18), encoded by ACIN5111_RS05015. MetaNetX MNXR738.
- beta-Aminopropion aldehyde + H2O + NAD+ => beta-alanine + 2 H+ + NADH in the cytosol. Beta-Aminopropion Aldehyde:NAD+ Oxidoreductase, encoded by ACIN5111_RS15955 or ACIN5111_RS16405 or ACIN5111_RS18855 or ACIN5111_RS10230 or ACIN5111_RS08115 or ACIN5111_RS19330. MetaNetX MNXR95891.